Recon3D (draeger-lab/ModelPolisher): genome-scale metabolic model of Homo sapiens
File Recon3D.mat in the GitHub repository draeger-lab/ModelPolisher.

The model has 10600 reactions, 5835 metabolites and 2247 genes. Metabolites by compartment: cytosol 2125, extracellular space 1579, mitochondrion 690, endoplasmic reticulum 571, peroxisome 312, lysosome 234, Golgi apparatus 228, nucleus 95, mitochondrial intermembrane space 1.

Subsystems (reactions, genes):
- Transport, extracellular: 2652, 291
- Exchange/demand reaction: 1787, 3
- Fatty acid oxidation: 961, 90
- Drug metabolism: 573, 55
- Transport, mitochondrial: 453, 49
- Cholesterol metabolism: 242, 37
- Peptide metabolism: 242, 0
- Fatty acid synthesis: 239, 61
- Transport, endoplasmic reticular: 211, 16
- Bile acid synthesis: 185, 57
- Glycerophospholipid metabolism: 165, 120
- Nucleotide interconversion: 164, 112
- Transport, peroxisomal: 154, 14
- Miscellaneous: 152, 126
- Sphingolipid metabolism: 133, 127
- Transport, lysosomal: 105, 26
- Transport, golgi apparatus: 98, 13
- Tyrosine metabolism: 93, 54
- Eicosanoid metabolism: 93, 38
- Steroid metabolism: 90, 55
- Keratan sulfate degradation: 76, 11
- Transport, nuclear: 71, 4
- Glycosphingolipid metabolism: 71, 54
- Inositol phosphate metabolism: 65, 91
- Folate metabolism: 59, 15
- Glycine, serine, alanine, and threonine metabolism: 47, 29
- Blood group synthesis: 47, 13
- Vitamin A metabolism: 47, 41
- Methionine and cysteine metabolism: 46, 35
- Tryptophan metabolism: 45, 45
- Valine, leucine, and isoleucine metabolism: 45, 41
- Chondroitin synthesis: 45, 41
- Chondroitin sulfate degradation: 44, 10
- Glycolysis/gluconeogenesis: 42, 79
- Starch and sucrose metabolism: 42, 29
- Pentose phosphate pathway: 41, 23
- Arachidonic acid metabolism: 41, 48
- Arginine and proline metabolism: 40, 33
- Phosphatidylinositol phosphate metabolism: 40, 37
- Urea cycle: 40, 24
- Phenylalanine metabolism: 36, 33
- Pyrimidine catabolism: 34, 29
- Purine catabolism: 34, 30
- Aminosugar metabolism: 32, 31
- Pyruvate metabolism: 32, 42
- Lysine metabolism: 31, 43
- Heparan sulfate degradation: 27, 6
- NAD metabolism: 27, 29
- Androgen and estrogen synthesis and metabolism: 26, 46
- Fructose and mannose metabolism: 23, 31
- Keratan sulfate synthesis: 22, 20
- Pyrimidine synthesis: 21, 21
- Citric acid cycle: 20, 28
- Heme synthesis: 19, 10
- Ubiquinone synthesis: 18, 5
- O-glycan metabolism: 18, 24
- N-glycan synthesis: 18, 3
- Tetrahydrobiopterin metabolism: 18, 13
- Glutamate metabolism: 16, 16
- Glutathione metabolism: 16, 25
- Propanoate metabolism: 15, 43
- Cytochrome metabolism: 15, 16
- Purine synthesis: 15, 9
- Glyoxylate and dicarboxylate metabolism: 14, 29
- Galactose metabolism: 14, 18
- Histidine metabolism: 14, 20
- CoA synthesis: 14, 10
- Vitamin D metabolism: 13, 2
- Alanine and aspartate metabolism: 13, 14
- N-glycan degradation: 12, 11
- Biotin metabolism: 12, 2
- Dietary fiber binding: 12, 0
- Vitamin B6 metabolism: 11, 4
- Beta-Alanine metabolism: 10, 15
- Vitamin C metabolism: 10, 10
- Oxidative phosphorylation: 10, 101
- Vitamin B2 metabolism: 9, 10
- Triacylglycerol synthesis: 9, 21
- Linoleate metabolism: 9, 31
- Taurine and hypotaurine metabolism: 8, 6
- C5-branched dibasic acid metabolism: 8, 3
- Leukotriene metabolism: 8, 25
- ROS detoxification: 7, 4
- R group synthesis: 6, 0
- Thiamine metabolism: 6, 2
- N-glycan metabolism: 6, 6
- Hyaluronan metabolism: 5, 7
- Vitamin E metabolism: 5, 0
- Squalene and cholesterol synthesis: 5, 6
- Heme degradation: 4, 5
- CoA catabolism: 4, 7
- Butanoate metabolism: 3, 9
- D-alanine metabolism: 3, 3
- Limonene and pinene degradation: 3, 2
- Nucleotide salvage pathway: 3, 2
- Hippurate metabolism: 2, 0
- Xenobiotics metabolism: 2, 0
- Protein formation: 2, 0
- Vitamin B12 metabolism: 1, 0
- Alkaloid synthesis: 1, 1
- Nucleotide sugar metabolism: 1, 1
- Nucleotide metabolism: 1, 1
- Lipoate metabolism: 1, 1

Biomass reaction Generic Human Biomass Reaction: 20.6508 Water [cytosol] + 20.7045 Adenosine Triphosphate [cytosol] + 0.385872 L-Glutamate [cytosol] + 0.352607 L-Aspartate [cytosol] + 0.036117 Guanosine-5'-Triphosphate [cytosol] + 0.505626 L-Alanine [cytosol] + 0.279425 L-Asparagine [cytosol] + 0.046571 L-Cysteine [cytosol] + 0.325996 L-Glutamine [cytosol] + 0.538891 Glycine [cytosol] + 0.392525 L-Serine [cytosol] + 0.31269 L-Threonine [cytosol] + 0.592114 L-Lysine [cytosol] + 0.35926 L-Arginine [cytosol] + 0.153018 L-Methionine [cytosol] + 0.023315 1-Phosphatidyl-1D-Myo-Inositol [cytosol] + 0.039036 Cytidine-5'-Triphosphate [cytosol] + 0.154463 Phosphatidylcholine [cytosol] + 0.055374 Phosphatidylethanolamine [cytosol] + 0.020401 Cholesterol [cytosol] + 0.002914 Phosphatidylglycerol [cytosol] + 0.011658 Cardiolipin [cytosol] + 0.009898 Deoxyguanosine-5'-Triphosphate [nucleus] + 0.009442 Deoxycytidine-5'-Triphosphate [nucleus] + 0.013183 Deoxyadenosine Triphosphate [nucleus] + 0.053446 Uridine-5'-TrIphosphate [cytosol] + 0.013091 Deoxythymidine-5'-Triphosphate [nucleus] + 0.275194 D-Glucose 6-Phosphate [cytosol] + 0.126406 L-Histidine [cytosol] + 0.159671 L-Tyrosine [cytosol] + 0.286078 L-Isoleucine [cytosol] + 0.545544 L-Leucine [cytosol] + 0.013306 L-Tryptophan [cytosol] + 0.259466 L-Phenylalanine [cytosol] + 0.412484 L-Proline [cytosol] + 0.005829 Phosphatidylserine [cytosol] + 0.017486 Sphingomyelin [cytosol] + 0.352607 L-Valine [cytosol] => 20.6508 Proton [cytosol] + 20.6508 Adenosine Diphosphate [cytosol] + 20.6508 Orthophosphate [cytosol]

Biomass reaction Biomass maintenance reaction without replication precursors: 20.6508 Water + 20.7045 Adenosine Triphosphate + 0.38587 L-Glutamate + 0.35261 L-Aspartate + 0.036117 Guanosine-5'-Triphosphate + 0.50563 L-Alanine + 0.27942 L-Asparagine + 0.046571 L-Cysteine + 0.326 L-Glutamine + 0.53889 Glycine + 0.39253 L-Serine + 0.31269 L-Threonine + 0.59211 L-Lysine + 0.35926 L-Arginine + 0.15302 L-Methionine + 0.023315 1-Phosphatidyl-1D-Myo-Inositol + 0.039036 Cytidine-5'-Triphosphate + 0.15446 Phosphatidylcholine + 0.055374 Phosphatidylethanolamine + 0.020401 Cholesterol + 0.002914 Phosphatidylglycerol + 0.011658 Cardiolipin + 0.053446 Uridine-5'-TrIphosphate + 0.27519 D-Glucose 6-Phosphate + 0.12641 L-Histidine + 0.15967 L-Tyrosine + 0.28608 L-Isoleucine + 0.54554 L-Leucine + 0.013306 L-Tryptophan + 0.25947 L-Phenylalanine + 0.41248 L-Proline + 0.005829 Phosphatidylserine + 0.017486 Sphingomyelin + 0.35261 L-Valine => 20.6508 Proton + 20.6508 Adenosine Diphosphate + 20.6508 Orthophosphate